SRR9220463.asm1 (Gibbons-Lab/2021_microbiome_course_data): Glutamate metabolism
Organism: an organism or community that the file does not name
9 reactions and 20 genes.
The model file names no subsystems; reactions are grouped by the subsystem or pathway that their identifiers have in BiGG, VMH, KEGG or MetaCyc, so a group may be only a fragment of its pathway.

reaction | equation | compartment | EC | gene rule | PMID
GLUNpp: Glutaminase | L-Glutamine + H2O => L-Glutamate + Ammonium | periplasm | 1.4.1.13, 1.4.7.1, 3.5.1.2, 3.5.1.38, 4.3.3.6, 6.3.4.2, 6.3.5.2, 6.3.5.4, 6.3.5.5 | k141_254_18 or k141_258_155 | -
UDPACGLP: UDP N acetylglucosamine diphosphorylase | N-Acetyl-D-glucosamine 1-phosphate + H+ + UTP <=> Diphosphate + UDP-N-acetyl-D-galactosamine | cytosol | 2.7.7.23 | k141_167_65 | -
GLNS: Glutamine synthetase | ATP + L-Glutamate + Ammonium => ADP + L-Glutamine + H+ + Phosphate | cytosol | 6.3.1.2 | k141_207_4 or k141_42_46 | -
GLUN: Glutaminase | L-Glutamine + H2O => L-Glutamate + Ammonium | cytosol | 1.4.1.13, 1.4.7.1, 3.5.1.2, 3.5.1.38, 4.3.3.6, 6.3.4.2, 6.3.5.2, 6.3.5.4, 6.3.5.5 | k141_159_198 or k141_159_199 or k141_177_23 or k141_186_41 or k141_1_55 or k141_254_18 or k141_258_200 or k141_32_29 | -
GLUDC: Glutamate Decarboxylase | L-Glutamate + H+ => 4-Aminobutanoate + CO2 | cytosol | 4.1.1.15 | k141_254_38 or k141_3_1 | -
GLUDxi: Glutamate dehydrogenase  NAD | L-Glutamate + H2O + Nicotinamide adenine dinucleotide <=> 2-Oxoglutarate + H+ + Nicotinamide adenine dinucleotide - reduced + Ammonium | cytosol | 1.4.1.2, 1.4.1.3, 1.4.1.4 | k141_258_150 | -
GLUDy: Glutamate dehydrogenase (NADP) | L-Glutamate + H2O + Nicotinamide adenine dinucleotide phosphate <=> 2-Oxoglutarate + H+ + Nicotinamide adenine dinucleotide phosphate - reduced + Ammonium | cytosol | 1.4.1.13, 1.4.1.3, 1.4.1.4 | k141_258_150 or (k141_148_195 and k141_148_196) | -
GLUSx: Glutamate synthase  NADH2 | 2-Oxoglutarate + L-Glutamine + H+ + Nicotinamide adenine dinucleotide - reduced => 2 L-Glutamate + Nicotinamide adenine dinucleotide | cytosol | 1.4.1.14 | k141_148_195 or k141_186_41 or (k141_148_195 and k141_148_196) or (k141_148_195 and k141_254_287 and k141_75_186) | -
GLUSy: Glutamate synthase (NADPH) | 2-Oxoglutarate + L-Glutamine + H+ + Nicotinamide adenine dinucleotide phosphate - reduced => 2 L-Glutamate + Nicotinamide adenine dinucleotide phosphate | cytosol | 1.4.1.13 | k141_148_195 or k141_148_196 or k141_186_41 or (k141_148_195 and k141_148_196) or (k141_148_195 and k141_254_107) | -